Path2Models BMID000000141358: Lysine biosynthesis
Organism: Corynebacterium diphtheriae (strain HC03)
16 reactions and 27 genes.
The model assigns no subsystems; reactions are grouped by the KEGG pathway of their KEGG reaction, so a group may be only a fragment of its pathway. Arrows are two-way because the pipeline did not curate directions.

1. ATP:L-aspartate 4-phosphotransferase, EC 2.7.2.4
   ATP + L-aspartate(1-) <=> 4-phosphonato-L-aspartic acid(2-) + ADP  (intracellular)
   Genes: CDHC03_0210 or MetaCyc_GH8A_222_MONOMER

2. L-Aspartate-4-semialdehyde:NADP+ oxidoreductase (phosphorylating), EC 1.2.1.11
   H(+) + 4-phosphonato-L-aspartic acid(2-) + NADPH <=> L-aspartate 4-semialdehyde + NADP(+) + phosphate  (intracellular)
   Genes: CDHC03_0212 or MetaCyc_GH8A_224_MONOMER

3. L-Homoserine:NAD+ oxidoreductase, EC 1.1.1.3
   H(+) + NADH(2-) + L-aspartate 4-semialdehyde <=> L-homoserine zwitterion + NAD(+)  (intracellular)
   Genes: CDHC03_0940

4. L-homoserine:NADP+ oxidoreductase, EC 1.1.1.3
   H(+) + L-aspartate 4-semialdehyde + NADPH <=> L-homoserine zwitterion + NADP(+)  (intracellular)
   Genes: CDHC03_0940 or MetaCyc_GH8A_966_MONOMER

5. 2,3,4,5-Tetrahydrodipicolinate:NADP+ oxidoreductase, EC 1.3.1.26
   H(+) + NADPH + (S)-2,3-dihydrodipicolinate <=> (S)-2,3,4,5-tetrahydrodipicolinate(2-) + NADP(+)  (intracellular)
   Genes: CDHC03_1387 or MetaCyc_GH8A_1424_MONOMER

6. 2,3,4,5-Tetrahydrodipicolinate:NAD+ oxidoreductase, EC 1.3.1.26
   H(+) + NADH(2-) + (S)-2,3-dihydrodipicolinate <=> (S)-2,3,4,5-tetrahydrodipicolinate(2-) + NAD(+)  (intracellular)
   Genes: CDHC03_1387

7. Succinyl-CoA:2,3,4,5-tetrahydropyridine-2,6-dicarboxylate N-succinyltransferase, EC 2.3.1.117
   H2O + (S)-2,3,4,5-tetrahydrodipicolinate(2-) + succinyl-CoA(5-) <=> CoA + L-2-succinylamino-6-oxoheptanedioate(3-)  (intracellular)
   Genes: CDHC03_0883 or CDHC03_0885

8. N-Succinyl-L-2,6-diaminoheptanedioate:2-oxoglutarate amino-transferase, EC 2.6.1.17
   L-2-succinylamino-6-oxoheptanedioate(3-) + L-glutamate <=> N-(3-carboxylatopropionyl)-LL-2,6-diaminopimelate(2-) + 2-oxoglutarate  (intracellular)
   Genes: CDHC03_0692 or MetaCyc_GH8A_903_MONOMER

9. N-Succinyl-LL-2,6-diaminoheptanedioate amidohydrolase, EC 3.5.1.18
   succinate(2-) + (2S,6S)-2,6-diaminopimelic acid dizwitterion <=> N-(3-carboxylatopropionyl)-LL-2,6-diaminopimelate(2-) + H2O  (intracellular)
   Genes: CDHC03_0886 or MetaCyc_GH8A_911_MONOMER

10. R04336, EC 3.5.99.-
   H(+) + H2O + (S)-2,3,4,5-tetrahydrodipicolinate(2-) <=> (S)-2-amino-6-oxopimelate  (intracellular)

11. L-aspartate-4-semialdehyde hydro-lyase [adding pyruvate and cyclizing; (2S,4S)-4-hydroxy-2,3,4,5-tetrahydrodipicolinate-forming], EC 4.3.3.-, 4.3.3.7
   pyruvate + L-aspartate 4-semialdehyde <=> H(+) + H2O + (4S)-4-hydroxy-2,3,4,5-tetrahydro-(2S)-dipicolinate  (intracellular)
   Genes: CDHC03_0436 or CDHC03_1385 or MetaCyc_GH8A_1422_MONOMER or MetaCyc_GH8A_1767_MONOMER

12. UDP-N-acetylmuramoyl-L-alanyl-D-glutamyl-meso-2,6-diaminoheptanedioate:D-alanyl-D-alanine ligase(ADP-forming), EC 6.3.2.10, 6.3.2.15
   H(+) + UDP-N-acetylmuramoyl-L-alanyl-D-glutamyl-6-carboxy-L-lysyl-D-alanyl-D-alanine + ADP + phosphate <=> UDP-N-acetylmuramoyl-L-alanyl-D-gamma-glutamyl-meso-2,6-diaminoheptanedioate(4-) + ATP + D-alanyl-D-alanine  (intracellular)
   Genes: CDHC03_1514 or MetaCyc_GH8A_1551_MONOMER

13. UDP-N-acetylmuramoyl-L-alanyl-D-glutamate:(L)-meso-2,6-diaminoheptanedioate gamma-ligase (ADP-forming), EC 6.3.2.13
   H(+) + UDP-N-acetylmuramoyl-L-alanyl-D-gamma-glutamyl-meso-2,6-diaminoheptanedioate(4-) + ADP + phosphate <=> ATP + meso-2,6-diaminopimelic acid dizwitterion + UDP-N-acetylmuramoyl-L-alanyl-D-glutamate(4-)  (intracellular)
   Genes: CDHC03_1515 or MetaCyc_GH8A_1552_MONOMER

14. LL-2,6-Diaminoheptanedioate 2-epimerase, EC 5.1.1.7
   (2S,6S)-2,6-diaminopimelic acid dizwitterion <=> meso-2,6-diaminopimelic acid dizwitterion  (intracellular)
   Genes: CDHC03_1363 or MetaCyc_GH8A_1400_MONOMER

15. meso-2,6-diaminoheptanedioate carboxy-lyase (L-lysine-forming), EC 4.1.1.20
   H(+) + meso-2,6-diaminopimelic acid dizwitterion <=> CO(2) + L-lysinium(1+)  (intracellular)
   Genes: CDHC03_0939 or MetaCyc_GH8A_965_MONOMER

16. 2-Hydroxybutane-1,2,4-tricarboxylate hydro-lyase, EC 4.2.1.114, 4.2.1.36, 4.2.1.79
   H2O + but-1-ene-1,2,4-tricarboxylate <=> (2R)-homocitrate  (intracellular)
   Genes: CDHC03_1187